Nostoc-punctiforme (paromita98/RECONSTRUCTION-OF-GENOME-SCALE-METABOLIC-MODEL): pyruvate fermentation to acetoin III
Organism: Nostoc punctiforme
4 reactions and 3 genes.

1. pyruvate:thiamin diphosphate acetaldehydetransferase (decarboxylating) (rxn00011_c0), EC 2.2.1.6, 4.1.3.18
   H+ + Pyruvate + TPP => CO2 + 2-Hydroxyethyl-ThPP  (cytosol)
   Genes: NC_010628_1_2128811_2127060 or NC_010628_1_5748961_5747357 or NC_010628_1_2590894_2592600
   KEGG R00014; MetaNetX MNXR102428

2. rxn00544 (rxn00544_c0), EC 4.1.1.1
   TPP + Acetaldehyde <=> 2-Hydroxyethyl-ThPP  (cytosol)
   Genes: NC_010628_1_2590894_2592600
   KEGG R00755; MetaNetX MNXR102421

3. pyruvate carboxy-lyase (acetaldehyde-forming) (rxn00168_c0), EC 4.1.1.1
   H+ + Pyruvate => CO2 + Acetaldehyde  (cytosol)
   Genes: NC_010628_1_2590894_2592600
   KEGG R00224; MetaNetX MNXR103379

4. 4-Methyl-2-oxopentanoate decarboxylase (rxn13209_c0), EC 4.1.1.1
   H+ + 4MOP => CO2 + 3-Methylbutanal  (cytosol)
   Genes: NC_010628_1_2590894_2592600
   MetaNetX MNXR95033